Cardiolipin Biosynthesis CL(18:4(6Z,9Z,12Z,15Z)/18:2(9Z,12Z)/22:6(4Z,7Z,10Z,13Z,16Z,19Z)/16:0) (SMP0660593)

Organism: Rattus norvegicus
Category: Metabolite Pathway / Metabolic

Summary
Cardiolipin (CL) is an important component of the inner mitochondrial membrane where it constitutes about 20% of the total lipid composition. It is essential for the optimal function of numerous enzymes that are involved in mitochondrial energy metabolism (Wikipedia). Cardiolipin biosynthesis occurs mainly in the mitochondria, but there also exists an alternative synthesis route for CDP-diacylglycerol that takes place in the endoplasmic reticulum. This second route may supplement this pathway. All membrane-localized enzymes are coloured dark green in the image. First, dihydroxyacetone phosphate (or glycerone phosphate) from glycolysis is used by the cytosolic enzyme glycerol-3-phosphate dehydrogenase [NAD(+)] to synthesize sn-glycerol 3-phosphate. Second, the mitochondrial outer membrane enzyme glycerol-3-phosphate acyltransferase esterifies an acyl-group to the sn-1 position of sn-glycerol 3-phosphate to form 1-acyl-sn-glycerol 3-phosphate (lysophosphatidic acid or LPA). Third, the enzyme 1-acyl-sn-glycerol-3-phosphate acyltransferase converts LPA into phosphatidic acid (PA or 1,2-diacyl-sn-glycerol 3-phosphate) by esterifying an acyl-group to the sn-2 position of the glycerol backbone. PA is then transferred to the inner mitochondrial membrane to continue cardiolipin synthesis. Fourth, magnesium-dependent phosphatidate cytidylyltransferase catalyzes the conversion of PA into CDP-diacylglycerol. Fifth, CDP-diacylglycerol--glycerol-3-phosphate 3-phosphatidyltransferase synthesizes phosphatidylglycerophosphate (PGP). Sixth, phosphatidylglycerophosphatase and protein-tyrosine phosphatase dephosphorylates PGP to form phosphatidylglycerol (PG). Last, cardiolipin synthase catalyzes the synthesis of cardiolipin by transferring a phosphatidyl group from a second CDP-diacylglycerol to PG. It requires a divalent metal cation cofactor.

References
PMID 15057822, PMID 22673903, PMID 15489334, PMID 15632090